One subsystem of Mada85 (Talon-Jost/SynCom), a genome-scale metabolic model of an organism or community that the file does not name: 20 reactions and 17 genes.

reaction | equation | compartment | EC | gene rule | PMID
L-Leucine:2-oxoglutarate aminotransferase | 2-Oxoglutarate + L-Leucine ⇌ L-Glutamate + 4MOP | cytosol | 2.6.1.42 | gnl_DSMZ_unitig_0_quiver_consensus_943198_944280 | -
L-Valine:2-oxoglutarate aminotransferase | 2-Oxoglutarate + L-Valine ⇌ L-Glutamate + 3-Methyl-2-oxobutanoate | cytosol | 2.6.1.42 | gnl_DSMZ_unitig_0_quiver_consensus_943198_944280 | -
L-Isoleucine:2-oxoglutarate aminotransferase | 2-Oxoglutarate + L-Isoleucine ⇌ L-Glutamate + 3MOP | cytosol | 2.6.1.42 | gnl_DSMZ_unitig_0_quiver_consensus_943198_944280 | -
L-3-Amino-isobutanoate:2-oxoglutarate aminotransferase | 2-Oxoglutarate + L-3-Amino-isobutyrate ⇌ L-Glutamate + 3-Oxo-2-methylpropanoate | cytosol | 2.6.1.22 | gnl_DSMZ_unitig_0_quiver_consensus_3159520_3160728 | -
2-Methyl-3-oxopropanoate:NAD+ oxidoreductase (CoA-propanoylating) | NAD + CoA + 3-Oxo-2-methylpropanoate → CO2 + NADH + Propionyl-CoA | cytosol | 1.2.1.27 | gnl_DSMZ_unitig_0_quiver_consensus_1029145_1030608 or gnl_DSMZ_unitig_0_quiver_consensus_1611197_1609722 or gnl_DSMZ_unitig_0_quiver_consensus_3275098_3273671 | -
3-Oxopropanoate:NAD+ oxidoreductase (decarboxylating, CoA-acetylating) | H2O + NAD + CoA + 3-Oxo-2-methylpropanoate → H+ + NADH + H2CO3 + Propionyl-CoA | cytosol | 1.2.1.27 | gnl_DSMZ_unitig_0_quiver_consensus_1029145_1030608 or gnl_DSMZ_unitig_0_quiver_consensus_1611197_1609722 or gnl_DSMZ_unitig_0_quiver_consensus_3275098_3273671 | -
(S)-3-methyl-2-oxopentanoate:NAD+ 2-oxidoreductase (CoA-methylbutanoylating) | NAD + CoA + 3MOP → CO2 + NADH + 2-Methylbutyryl-CoA | cytosol | 1.2.1.25 | gnl_DSMZ_unitig_0_quiver_consensus_1345221_1343824 and gnl_DSMZ_unitig_0_quiver_consensus_2909720_2908755 | -
3-methyl-2-oxobutanoate:NAD+ oxidoreductase (CoA-mehtylpropanoylating) | NAD + CoA + 3-Methyl-2-oxobutanoate → CO2 + NADH + Isobutyryl-CoA | cytosol | 1.2.1.25 | gnl_DSMZ_unitig_0_quiver_consensus_1345221_1343824 and gnl_DSMZ_unitig_0_quiver_consensus_2909720_2908755 | -
4-methyl-2-oxopentanoate:NAD+ oxidoreductase (CoA-mehtylpropanoylating) | NAD + CoA + 4MOP → CO2 + NADH + Isovaleryl-CoA | cytosol | 1.2.1.25 | gnl_DSMZ_unitig_0_quiver_consensus_1345221_1343824 and gnl_DSMZ_unitig_0_quiver_consensus_2909720_2908755 | -
(S)-3-Hydroxybutanoyl-CoA hydro-lyase | (S)-3-Hydroxybutyryl-CoA ⇌ H2O + Crotonyl-CoA | cytosol | 4.2.1.55 | gnl_DSMZ_unitig_0_quiver_consensus_893331_894056 | -
(3R)-3-Hydroxybutanoyl-CoA hydro-lyase | (R)-3-Hydroxybutanoyl-CoA ⇌ H2O + Crotonyl-CoA | cytosol | 4.2.1.55 | gnl_DSMZ_unitig_0_quiver_consensus_893331_894056 | -
rxn03874 | H2O + H+ + Crotonyl-CoA ⇌ 3-Hydroxybutanoyl-CoA | cytosol | 4.2.1.55 | gnl_DSMZ_unitig_0_quiver_consensus_893331_894056 | -
rxn02260 | H2O + 3-Hydroxypropanoyl-CoA → 2 H+ + CoA + Hydracrylic acid | cytosol | 3.1.2.4 | gnl_DSMZ_unitig_0_quiver_consensus_2882349_2881372 | -
rxn02261 | H2O + 3-Hydroxypropanoyl-CoA → 2 H+ + CoA + Hydracrylic acid | cytosol | 3.1.2.4 | gnl_DSMZ_unitig_0_quiver_consensus_2882349_2881372 | -
2-methyl-branched-chain-acyl-CoA:NAD+ 2-oxidoreductase | H+ + NADH + Tiglyl-CoA → NAD + 2-Methylbutyryl-CoA | cytosol | 1.3.8.5, 1.3.1.52 | gnl_DSMZ_unitig_0_quiver_consensus_2367144_2365978 or gnl_DSMZ_unitig_0_quiver_consensus_2391912_2390740 or gnl_DSMZ_unitig_0_quiver_consensus_2676376_2675216 or gnl_DSMZ_unitig_0_quiver_consensus_3282201_3283349 or gnl_DSMZ_unitig_0_quiver_consensus_347821_346730 or gnl_DSMZ_unitig_0_quiver_consensus_702856_704010 | -
3-Hydroxy-2-methylpropanoyl-CoA hydrolase | H2O + 3-Hydroxyisobutyryl-CoA → 2 H+ + CoA + 3-Hydroxyisobutyrate | cytosol | 3.1.2.4 | gnl_DSMZ_unitig_0_quiver_consensus_2882349_2881372 | -
(S)-3-Hydroxyisobutyryl-CoA hydrolase | H2O + (S)-3-Hydroxyisobutyryl-CoA → H+ + CoA + 3-Hydroxyisobutyrate | cytosol | 3.1.2.4 | gnl_DSMZ_unitig_0_quiver_consensus_2882349_2881372 | -
3-Hydroxy-2-methylpropanoyl-CoA hydrolase | H2O + 3-Hydroxyisobutyryl-CoA → 2 H+ + CoA + (2R)-3-hydroxy-2-methylpropanoate | cytosol | 3.1.2.4 | gnl_DSMZ_unitig_0_quiver_consensus_2882349_2881372 | -
3-Hydroxy-2-methylpropanoate:NAD+ oxidoreductase | NAD + (2R)-3-hydroxy-2-methylpropanoate ⇌ H+ + NADH + (2S)-2-methyl-3-oxopropanoate | cytosol | 1.1.1.35 | gnl_DSMZ_unitig_0_quiver_consensus_3280824_3278668 or gnl_DSMZ_unitig_0_quiver_consensus_41899_44052 | -
(S)-Methylmalonate semialdehyde:NAD+ oxidoreductase (CoA-propanoylating) | NAD + CoA + (2S)-2-methyl-3-oxopropanoate → CO2 + NADH + Propionyl-CoA | cytosol | 1.2.1.27 | gnl_DSMZ_unitig_0_quiver_consensus_1029145_1030608 or gnl_DSMZ_unitig_0_quiver_consensus_1611197_1609722 or gnl_DSMZ_unitig_0_quiver_consensus_3275098_3273671 | -

Genes: gnl_DSMZ_unitig_0_quiver_consensus_1029145_1030608, gnl_DSMZ_unitig_0_quiver_consensus_1611197_1609722, gnl_DSMZ_unitig_0_quiver_consensus_3275098_3273671, gnl_DSMZ_unitig_0_quiver_consensus_943198_944280, gnl_DSMZ_unitig_0_quiver_consensus_1345221_1343824, gnl_DSMZ_unitig_0_quiver_consensus_2909720_2908755, gnl_DSMZ_unitig_0_quiver_consensus_893331_894056, gnl_DSMZ_unitig_0_quiver_consensus_2882349_2881372, gnl_DSMZ_unitig_0_quiver_consensus_2367144_2365978, gnl_DSMZ_unitig_0_quiver_consensus_2391912_2390740, gnl_DSMZ_unitig_0_quiver_consensus_2676376_2675216, gnl_DSMZ_unitig_0_quiver_consensus_3282201_3283349, gnl_DSMZ_unitig_0_quiver_consensus_347821_346730, gnl_DSMZ_unitig_0_quiver_consensus_702856_704010, gnl_DSMZ_unitig_0_quiver_consensus_3159520_3160728, gnl_DSMZ_unitig_0_quiver_consensus_3280824_3278668, gnl_DSMZ_unitig_0_quiver_consensus_41899_44052

Subsystem: L-valine degradation I